Cell wall biosynthesis in Cutibacterium acnes HL096PA1
Subsystem of AGORA2 Cutibacterium acnes HL096PA1, a genome-scale metabolic model of Cutibacterium acnes HL096PA1, version 2.01. It holds 51 reactions and 26 genes.

1. R07384 (CDPEAS)
   CMP + 2 H+ + Plasmenylethanolamine ⇌ 1-Alkenyl-2-acylglycerol + CDP-ethanolamine(1-)  (cytosol)
   Genes: WP_002520392.1 or PAGK_RS07185

2. CDP-glycerol polyglycerophosphate glycerophosphotransferase (CDPGLYCGPT)
   N-Acetyl-beta-D-mannosaminyl-1,4-N-acetyl-D- glucosaminyldiphosphoundecaprenol + 45 CDPglycerol ⇌ 45 CMP + 45 H+ + Prenol-45n teichoic acid  (cytosol)

3. D-alanine-polyphosphoribitol ligase (ALAPGPL)
   45 D-alanine + 45 ATP + Prenol-45n teichoic acid → 45 AMP + 45 H2O + 45 Diphosphate + Prenol-45n teichoic acid-alanine substituted  (cytosol)

4. Teichoic acid D-alanine substituted export (TECAAE)
   Peptidoglycan polymer (n-1 subunits) + Prenol-45n teichoic acid-alanine substituted ⇌ glycerol teichoic acid (n=45), linked, D-ala substituted + Undecaprenyl phosphate  (cytosol)

5. UDP-N-acetylglucosamine:undecaprenylphosphate N-acetylglucosamine -1-phosphate transferase (ACGAMT), EC 2.7.8.33
   UDP-N-acetyl-alpha-D-glucosamine(2-) + Undecaprenyl phosphate → UMP + Undecaprenyl diphospho N-acetyl-glucosamine  (cytosol)
   Genes: PAGK_RS04780

6. Minor teichoic acid synthesis (n=30) (TECA4S)
   H2O + 30 UDP-N-acetyl-D-galactosamine(2-) + 30 UDPglucose ⇌ minor teichoic acid (acetylgalactosamine glucose phosphate, n=30) + 30 UDP + 30 UMP  (cytosol)

7. phospho-N-acetylmuramoyl-pentapeptide-transferase (gamma-glutamate) (PAPPT2), EC 2.7.8.13
   UDP-N-acetylmuramoyl-L-alanyl-gamma-D-glutamyl-L-lysyl-D-alanyl-D-alanine + Undecaprenyl phosphate → Undecaprenyl-diphospho-N-acetylmuramoyl-L-alanyl-gamma-D-glutamyl-L-lysyl-D-alanyl-D-alanine + UMP  (cytosol)
   Genes: PAGK_RS07185 or WP_002520392.1

8. UDP-N-acetylglucosamine-N-acetylmuramyl-(pentapeptide)pyrophosphoryl-undecaprenol N-acetylglucosamine transferase (UAGPT2), EC 2.4.1.227
   Undecaprenyl-diphospho-N-acetylmuramoyl-L-alanyl-gamma-D-glutamyl-L-lysyl-D-alanyl-D-alanine + UDP-N-acetyl-alpha-D-glucosamine(2-) → H+ + Undecaprenyl-diphospho-N-acetylmuramoyl-(N-acetylglucosamine)-L-alanyl-gamma-D-glutamyl-L-lysyl-D-alanyl-D-alanine + UDP  (cytosol)
   Genes: (PAGK_RS07170 or WP_002520393.1) or WP_002520505.1

9. glutamine synthetase (uaaGgla) (GLNSP2), EC 6.3.1.2
   ATP + Ammonium + Undecaprenyl-diphospho-N-acetylmuramoyl-(N-acetylglucosamine)-L-alanyl-gamma-D-glutamyl-L-lysyl-D-alanyl-D-alanine → ADP + H+ + phosphate + Undecaprenyl-diphospho-N-acetylmuramoyl-(N-acetylglucosamine)-L-alanyl-D-isoglutaminyl-L-lysyl-D-alanyl-D-alanine  (cytosol)
   Genes: PAGK_RS07615 or PAGK_RS07650

10. phospho-N-acetylmuramoyl-pentapeptide-transferase (meso-2,6-diaminopimelate) (PAPPT3), EC 2.7.8.13
   Undecaprenyl phosphate + UDP-N-acetylmuramoyl-L-alanyl-D-glutamyl-meso-2,6-diaminopimeloyl-D-alanyl-D-alanine → Undecaprenyl-diphospho-N-acetylmuramoyl-L-alanyl-D-glutamyl-meso-2,6-diaminopimeloyl-D-alanyl-D-alanine + UMP  (cytosol)
   Genes: PAGK_RS07185 or WP_002520392.1

11. UDP-N-acetylglucosamine-N-acetylmuramyl-(pentapeptide)pyrophosphoryl-undecaprenol N-acetylglucosamine transferase (UAGPT3), EC 2.4.1.227
   UDP-N-acetyl-alpha-D-glucosamine(2-) + Undecaprenyl-diphospho-N-acetylmuramoyl-L-alanyl-D-glutamyl-meso-2,6-diaminopimeloyl-D-alanyl-D-alanine → H+ + Undecaprenyl-diphospho-N-acetylmuramoyl-(N-acetylglucosamine)-L-ala-D-glu-meso-2,6-diaminopimeloyl-D-ala-D-ala + UDP  (cytosol)
   Genes: (WP_002520393.1 or PAGK_RS07170) or WP_002520505.1

12. glutamine synthetase (uaagmda) (GLNSP3), EC 6.3.1.2
   ATP + Ammonium + Undecaprenyl-diphospho-N-acetylmuramoyl-(N-acetylglucosamine)-L-ala-D-glu-meso-2,6-diaminopimeloyl-D-ala-D-ala → ADP + H+ + phosphate + Undecaprenyl-diphospho-N-acetylmuramoyl-(N-acetylglucosamine)-L-alanyl-D-glutaminyl-meso-2,6-diaminopimeloyl-D-alanyl-D-alanine  (cytosol)
   Genes: PAGK_RS07650 or PAGK_RS07615

13. Peptidoglycan subunit synthesis (PEPGLY)
   Peptidoglycan polymer (n-1 subunits) + H+ + Undecaprenyl-diphospho-N-acetylmuramoyl-(N-acetylglucosamine)-L-ala-D-glu-meso-2,6-diaminopimeloyl-D-ala-D-ala → Peptidoglycan polymer (n subunits) + CO2 + Undecaprenyl diphosphate  (cytosol)
   Genes: PAGK_RS10685 or PAGK_RS00680

14. undecaprenyl-diphosphatase (UDCPDP), EC 3.6.1.27
   H2O + Undecaprenyl diphosphate → H+ + phosphate + Undecaprenyl phosphate  (cytosol)
   Genes: WP_002516473.1 or PAGK_RS11105

15. Teichoic acid glucose substituted export (TECAGE)
   Peptidoglycan polymer (n-1 subunits) + Prenol-45n teichoic acid-glucose substituted ⇌ glycerol teichoic acid (n=45), linked, glucose substituted + Undecaprenyl phosphate  (cytosol)

16. Teichoic acid unsubstituted export (TECAUE)
   Peptidoglycan polymer (n-1 subunits) + Prenol-45n teichoic acid ⇌ glycerol teichoic acid (n=45), linked, unsubstituted + Undecaprenyl phosphate  (cytosol)

17. Polyglycerol-phosphate alpha-glucosyltransferase (PGPGT)
   Prenol-45n teichoic acid + 45 UDPglucose ⇌ 45 H+ + Prenol-45n teichoic acid-glucose substituted + 45 UDP  (cytosol)

18. Ethanolamine ammonia-lyase (ETHAAL), EC 4.3.1.7
   Ethanolamine → Acetaldehyde + Ammonium  (cytosol)
   Genes: PAGK_RS09960 or WP_002519663.1

19. glucosamine-1-phosphate N-acetyltransferase (G1PACT), EC 2.3.1.157
   Acetyl-CoA + D-Glucosamine 1-phosphate → N-Acetyl-D-glucosamine 1-phosphate + CoA + H+  (cytosol)
   Genes: 1134454.3.1342_5_4.peg or 1134454.3.600_5_4.peg

20. glutamine synthetase (uaaAgld) (GLNSP1), EC 6.3.1.2
   ATP + Ammonium + Undecaprenyl-diphospho-N-acetylmuramoyl-(N-acetylglucosamine)-L-alanyl-D-glutamyl-L-lysyl-D-alanyl-D-alanine → ADP + H+ + phosphate + Undecaprenyl-diphospho-N-acetylmuramoyl-(N-acetylglucosamine)-L-alanyl-D-glutaminyl-L-lysyl-D-alanyl-D-alanine  (cytosol)
   Genes: PAGK_RS07615 or PAGK_RS07650

21. isoheptadecanoyl-UDP-glucosyltransferase (monoglucosyl) (IHDUDPMG)
   1,2-Diisoheptadecanoyl-sn-glycerol + UDPglucose ⇌ H+ + Monoglucosyl-1,2 diisoheptadecanoylglycerol + UDP  (cytosol)

22. isoheptadecanoyl-UDP-glucosyltransferase (diglucosyl) (IHDUDPG)
   Monoglucosyl-1,2 diisoheptadecanoylglycerol + UDPglucose ⇌ Diglucosyl-1,2 diisoheptadecanoylglycerol + H+ + UDP  (cytosol)

23. isoheptadecanoyl-lipoteichoic acid synthesis (n=24), linked, unsubstituted (TECA1SI17), EC 2.7.8.12
   24 CDPglycerol + Diglucosyl-1,2 diisoheptadecanoylglycerol ⇌ 24 CMP + 24 H+ + Isoheptadecanoyllipoteichoic acid (n=24), linked, unsubstituted  (cytosol)

24. Isoheptadecanoyl-lipoteichoic acid synthesis n=24 linked glucose substituted (TECA2SI17)
   Isoheptadecanoyllipoteichoic acid (n=24), linked, unsubstituted + 24 UDPglucose ⇌ 24 H+ + Isoheptadecanoyllipoteichoic acid (n=24), linked, glucose substituted + 24 UDP  (cytosol)

25. Isoheptadecanoyl-lipoteichoic acid synthesis n=24 unlinked D-alanine substituted (TECA3SI17)
   24 D-alanine + 24 ATP + Isoheptadecanoyllipoteichoic acid (n=24), linked, unsubstituted → 24 AMP + 24 H2O + Isoheptadecanoyllipoteichoic acid (n=24), linked, D-alanine substituted + 24 Diphosphate  (cytosol)

26. isoheptadecanoyl-lipoteichoic acid synthesis (n=24), linked, N-acetylglucosamine substituted (TECA5SI17), EC 2.7.8.-
   Isoheptadecanoyllipoteichoic acid (n=24), linked, unsubstituted + 24 UDP-N-acetyl-alpha-D-glucosamine(2-) ⇌ 24 H+ + Isoheptadecanoyllipoteichoic acid (n=24), linked, N-acetyl-D-glucosamine + 24 UDP  (cytosol)
   Genes: PAGK_RS04780

27. phosphoglucosamine mutase (PGAMT), EC 5.4.2.10
   D-Glucosamine 1-phosphate ⇌ D-Glucosamine 6-phosphate  (cytosol)
   Genes: 1134454.3.1891_3.peg

28. Stearoyl-UDP-glucosyltransferase monoglucosyl (SUDPMGT)
   1,2-Diacyl-sn-glycerol (dioctadecanoyl, n-C18:0) + UDPglucose → H+ + Monoglucosyl-1,2 distearoylglycerol + UDP  (cytosol)

29. Stearoyl-UDP-glucosyltransferase diglucosyl (SUDPDGT)
   Monoglucosyl-1,2 distearoylglycerol + UDPglucose → Diglucosyl-1,2 distearoylglycerol + H+ + UDP  (cytosol)

30. stearoyl-lipoteichoic acid synthesis (n=24), linked, unsubstituted (TECA1S180), EC 2.7.8.12
   24 CDPglycerol + Diglucosyl-1,2 distearoylglycerol ⇌ 24 CMP + 24 H+ + Stearoyllipoteichoic acid (n=24), linked, unsubstituted  (cytosol)

31. Stearoyl-lipoteichoic acsd synthesis n=24 linked glucose substituted (TECA2S180)
   Stearoyllipoteichoic acid (n=24), linked, unsubstituted + 24 UDPglucose ⇌ 24 H+ + Stearoyllipoteichoic acid (n=24), linked, glucose substituted + 24 UDP  (cytosol)

32. Stearoyl-lipoteichoic acid synthesis n=24 unlinked D-alanine substituted (TECA3S180)
   24 D-alanine + 24 ATP + Stearoyllipoteichoic acid (n=24), linked, unsubstituted → 24 AMP + 24 H2O + 24 Diphosphate + Stearoyllipoteichoic acid (n=24), linked, D-alanine substituted  (cytosol)

33. stearoyl-lipoteichoic acid synthesis (n=24), linked, N-acetylglucosamine substituted (TECA5S180), EC 2.7.8.-
   Stearoyllipoteichoic acid (n=24), linked, unsubstituted + 24 UDP-N-acetyl-alpha-D-glucosamine(2-) ⇌ 24 H+ + Stearoyllipoteichoic acid (n=24), linked, N-acetyl-D-glucosamine + 24 UDP  (cytosol)
   Genes: PAGK_RS04780

34. anteisoheptadecanoyl-lipoteichoic acid synthesis (n=24), linked, unsubstituted (TECA1SAI17), EC 2.7.8.12
   24 CDPglycerol + Diglucosyl-1,2 dianteisoheptadecanoylglycerol ⇌ Anteisoheptadecanoyllipoteichoic acid (n=24), linked, unsubstituted + 24 CMP + 24 H+  (cytosol)

35. Anteisoheptadecanoyl-lipoteichoic acid synthesis n=24 linked glucose substituted (TECA2SAI17)
   Anteisoheptadecanoyllipoteichoic acid (n=24), linked, unsubstituted + 24 UDPglucose ⇌ Anteisoheptadecanoyllipoteichoic acid (n=24), linked, glucose substituted + 24 H+ + 24 UDP  (cytosol)

36. Anteisoheptadecanoyl-lipoteichoic acid synthesis n=24 unlinked D-alanine substituted (TECA3SAI17)
   Anteisoheptadecanoyllipoteichoic acid (n=24), linked, unsubstituted + 24 D-alanine + 24 ATP → Anteisoheptadecanoyllipoteichoic acid (n=24), linked, D-alanine substituted + 24 AMP + 24 H2O + 24 Diphosphate  (cytosol)

37. anteisoheptadecanoyl-lipoteichoic acid synthesis (n=24), linked, N-acetylglucosamine substituted (TECA5SAI17), EC 2.7.8.-
   Anteisoheptadecanoyllipoteichoic acid (n=24), linked, unsubstituted + 24 UDP-N-acetyl-alpha-D-glucosamine(2-) ⇌ Anteisoheptadecanoyllipoteichoic acid (n=24), linked, N-acetyl-D-glucosamine + 24 H+ + 24 UDP  (cytosol)
   Genes: PAGK_RS04780

38. myristoyl-lipoteichoic acid synthesis (n=24), linked, N-acetylglucosamine substituted (TECA5S140), EC 2.7.8.-
   Myristoyllipoteichoic acid (n=24), linked, unsubstituted + 24 UDP-N-acetyl-alpha-D-glucosamine(2-) ⇌ 24 H+ + Myristoyllipoteichoic acid (n=24), linked, N-acetyl-D-glucosamine + 24 UDP  (cytosol)
   Genes: PAGK_RS04780

39. palmitoyl-lipoteichoic acid synthesis (n=24), linked, N-acetylglucosamine substituted (TECA5S160), EC 2.7.8.-
   Palmitoyllipoteichoic acid (n=24), linked, unsubstituted + 24 UDP-N-acetyl-alpha-D-glucosamine(2-) ⇌ 24 H+ + Palmitoyllipoteichoic acid (n=24), linked, N-acetyl-D-glucosamine + 24 UDP  (cytosol)
   Genes: PAGK_RS04780

40. anteisopentadecanoyl-lipoteichoic acid synthesis (n=24), linked, N-acetylglucosamine substituted (TECA5SAI15), EC 2.7.8.-
   Anteisopentadecanoyllipoteichoic acid (n=24), linked, unsubstituted + 24 UDP-N-acetyl-alpha-D-glucosamine(2-) ⇌ Anteisopentadecanoyllipoteichoic acid (n=24), linked, N-acetyl-D-glucosamine + 24 H+ + 24 UDP  (cytosol)
   Genes: PAGK_RS04780

41. isotetradecanoyl-lipoteichoic acid synthesis (n=24), linked, N-acetylglucosamine substituted (TECA5SI14), EC 2.7.8.-
   Isotetradecanoyllipoteichoic acid (n=24), linked, unsubstituted + 24 UDP-N-acetyl-alpha-D-glucosamine(2-) ⇌ 24 H+ + Isotetradecanoyllipoteichoic acid (n=24), linked, N-acetyl-D-glucosamine + 24 UDP  (cytosol)
   Genes: PAGK_RS04780

42. isopentadecanoyl-lipoteichoic acid synthesis (n=24), linked, N-acetylglucosamine substituted (TECA5SI15), EC 2.7.8.-
   Isopentadecanoyllipoteichoic acid (n=24), linked, unsubstituted + 24 UDP-N-acetyl-alpha-D-glucosamine(2-) ⇌ 24 H+ + Isopentadecanoyllipoteichoic acid (n=24), linked, N-acetyl-D-glucosamine + 24 UDP  (cytosol)
   Genes: PAGK_RS04780

43. isohexadecanoyl-lipoteichoic acid synthesis (n=24), linked, N-acetylglucosamine substituted (TECA5SI16), EC 2.7.8.-
   Isohexadecanoyllipoteichoic acid (n=24), linked, unsubstituted + 24 UDP-N-acetyl-alpha-D-glucosamine(2-) ⇌ 24 H+ + Isohexadecanoyllipoteichoic acid (n=24), linked, N-acetyl-D-glucosamine + 24 UDP  (cytosol)
   Genes: PAGK_RS04780

44. UDP-N-acetylenolpyruvoylglucosamine reductase (UAPGR), EC 1.1.1.158
   H+ + NADPH + UDP-N-acetyl-3-O-(1-carboxyvinyl)-D-glucosamine → NADP+ + UDP-N-acetylmuramate  (cytosol)
   Genes: WP_002520584.1 or PAGK_RS09425

45. UDP-N-acetylmuramoyl-L-alanine synthetase (UAMAS), EC 6.3.2.8
   L-alanine + ATP + UDP-N-acetylmuramate → ADP + H+ + phosphate + UDP-N-acetylmuramoyl-L-alanine  (cytosol)
   Genes: PAGK_RS07165 or WP_002515672.1

46. UDP-N-acetylmuramoyl-L-alanyl-D-glutamate synthetase (UAMAGS), EC 6.3.2.9
   ATP + D-Glutamate + UDP-N-acetylmuramoyl-L-alanine → ADP + H+ + phosphate + UDP-N-acetylmuramoyl-L-alanyl-D-glutamate  (cytosol)
   Genes: PAGK_RS07180

47. UDP-N-acetylmuramoyl-L-alanyl-D-glutamate:L-lysine ligase (AMAGLL)
   ATP + L-lysine + UDP-N-acetylmuramoyl-L-alanyl-D-glutamate ⇌ ADP + H+ + phosphate + UDP-N-acetylmuramoyl-L-alanyl-alpha-D-glutamyl-L-lysine  (cytosol)
   Genes: WP_002517401.1 or PAGK_RS02640

48. UDP-N-acetylmuramoyl-L-alanyl-D-glutamyl-meso-2,6-diaminopimelate synthetase (UAAGDS), EC 6.3.2.13
   meso-2,6-Diaminoheptanedioate + ATP + UDP-N-acetylmuramoyl-L-alanyl-D-glutamate → ADP + H+ + phosphate + UDP-N-acetylmuramoyl-L-alanyl-D-gamma-glutamyl-meso-2,6-diaminopimelate  (cytosol)
   Genes: PAGK_RS07195

49. UDP-N-acetylmuramoyl-L-alanyl-D-glutamyl-meso-2,6-diaminopimeloyl-D-alanyl-D-alanine synthetase (UGMDDS), EC 6.3.2.15
   D-Alanyl-D-alanine + ATP + UDP-N-acetylmuramoyl-L-alanyl-D-gamma-glutamyl-meso-2,6-diaminopimelate → ADP + H+ + phosphate + UDP-N-acetylmuramoyl-L-alanyl-D-glutamyl-meso-2,6-diaminopimeloyl-D-alanyl-D-alanine  (cytosol)

50. Undecaprenyl diphosphate synthase (UDCPDPS), EC 2.5.1.31
   Farnesyl diphosphate + 8 Isopentenyl diphosphate → 8 Diphosphate + Undecaprenyl diphosphate  (cytosol)

51. URFGTT, EC 2.1.1.-
   2-Octaprenyl-6-methoxy-1,4-benzoquinone + S-Adenosyl-L-methionine → 2-Octaprenyl-3-methyl-6-methoxy-1,4-benzoquinone + S-Adenosyl-L-homocysteine + H+  (cytosol)
   Genes: 1134454.3.2027_13.peg